Pathway: Terpenoid backbone biosynthesis - Rickettsia rickettsii Hauke
KEGG pathway rrh00900
Organism: Rickettsia rickettsii Hauke (Prokaryotes > Bacteria > Alphaproteobacteria > Rickettsia)
Genes are placed on KEGG's reference pathway by orthology. The organism may not use every step.
Class: Metabolism > Metabolism of terpenoids and polyketides

[Reactions]
trans-Anhydromevalonate 5-phosphate => Isopentenyl phosphate. trans-Anhydromevalonate 5-phosphate <=> Isopentenyl phosphate + CO2 (R12895, EC 4.1.1.126). Catalysed by flavin prenyltransferase: RPM_04460.
Isopentenyl diphosphate <=> Dimethylallyl diphosphate (R01123, EC 5.3.3.2). Catalysed by isopentenyl-diphosphate Delta-isomerase: RPM_04165.
trans,trans-Farnesyl diphosphate => di-trans,poly-cis-Undecaprenyl diphosphate. trans,trans-Farnesyl diphosphate + 8 Isopentenyl diphosphate <=> di-trans,poly-cis-Undecaprenyl diphosphate + 8 Diphosphate (R06447, EC 2.5.1.31). Catalysed by undecaprenyl diphosphate synthase: RPM_03300.
trans,trans-Farnesyl diphosphate => all-trans-Octaprenyl diphosphate. trans,trans-Farnesyl diphosphate + 5 Isopentenyl diphosphate <=> all-trans-Octaprenyl diphosphate + 5 Diphosphate (R09248, EC 2.5.1.90). Catalysed by octaprenyl-diphosphate synthase: RPM_04060.
